Glyoxylate and dicarboxylate metabolism in Yarrowia lipolytica
Subsystem of Genome-scale model of Yarrowia lipolytica W29 (yhong075-sketch/iyali26_gem), a genome-scale metabolic model of Yarrowia lipolytica. It holds 14 reactions and 18 genes.

- 2 hydrogen peroxide => 2 H2O + oxygen in the cytoplasm. catalase (EC 1.11.1.6, 1.11.1.21, 1.14.18.1, 1.11.1.-), encoded by COBRAProtein227 or COBRAProtein228 or COBRAProtein229.
- 2 hydrogen peroxide => oxygen + 2 H2O in the peroxisome. catalase (EC 1.11.1.6, 1.11.1.21, 1.14.18.1, 1.11.1.-), encoded by COBRAProtein227 or COBRAProtein228 or COBRAProtein229.
- H2O + cis-aconitate <=> isocitrate in the mitochondria. cis-aconitate(3-) to isocitrate (EC 4.2.1.3), encoded by COBRAProtein246 or COBRAProtein247.
- NAD + THF + L-glycine => NADH + CO2 + 5,10-methylenetetrahydrofolate + ammonium in the mitochondria. glycine cleavage system, encoded by COBRAProtein387 and COBRAProtein388 and COBRAProtein386 and COBRAProtein385.
- isocitrate => glyoxylate + succinate in the cytoplasm. isocitrate lyase (EC 4.1.3.1), encoded by COBRAProtein452 or COBRAProtein453.
- H2O + acetyl-CoA + glyoxylate => CoA + (S)-malate in the cytoplasm. malate synthase (EC 2.3.3.9, 4.1.3.2), encoded by COBRAProtein482 or COBRAProtein483.
- NAD + (S)-malate <=> NADH + oxaloacetate in the cytoplasm. malate dehydrogenase, cytoplasmic (EC 1.1.1.37), encoded by COBRAProtein481.
- NAD + (S)-malate <=> NADH + oxaloacetate in the mitochondria. malate dehydrogenase (EC 1.1.1.37, 1.1.1.27, 1.1.1.299, 1.1.1.82), encoded by COBRAProtein480 or COBRAProtein481.
- H2O + acetyl-CoA + oxaloacetate => CoA + citrate in the mitochondria. citrate synthase (EC 2.3.3.1), encoded by COBRAProtein34 or COBRAProtein35.
- oxygen + Glycolate + H+_p+1 => glyoxylate + hydrogen peroxide in the cytoplasm. Glycolate:oxygen 2-oxidoreductase (EC 1.1.3.15), encoded by COBRAProtein1028.
- oxygen + Glycolate => glyoxylate + Hydrogen peroxide in the peroxisome. Glycolate:oxygen 2-oxidoreductase (EC 1.1.3.15), encoded by COBRAProtein1028.
- acetyl-CoA + H2O + glyoxylate => CoA + (S)-malate in the peroxisome. malate synthase (EC 2.3.3.9, 4.1.3.2), encoded by COBRAProtein482 or COBRAProtein483.
- NAD + (S)-malate <=> NADH + oxaloacetate in the peroxisome. malate dehydrogenase, peroxisomal (EC 1.1.1.37), encoded by COBRAProtein480 or COBRAProtein481.
- acetyl-CoA + oxaloacetate + H2O => CoA + citrate in the peroxisome. citrate synthase, peroxisomal (EC 2.3.3.1), encoded by COBRAProtein34 or COBRAProtein35.